Thiamine metabolism in Lacticaseibacillus rhamnosus
Subsystem of Lactobacillus rhamnosus strain Lrh12 (Tjmoutinho/Lactobacillus), a genome-scale metabolic model of Lacticaseibacillus rhamnosus. It holds 7 reactions and 9 genes.
The model file names no subsystems; reactions are grouped by the subsystem or pathway that their identifiers have in BiGG, VMH, KEGG or MetaCyc, so a group may be only a fragment of its pathway.

- ATP + Thiamin <-> AMP + TPP + H+ in the cytosol. ATP:thiamine diphosphotransferase (EC 2.7.6.2), encoded by 47715_._169_._peg_._980 or 47715_._169_._peg_._981.
- ATP + H+ + Thiamine phosphate <-> ADP + TPP in the cytosol. ATP:thiamin-phosphate phosphotransferase (EC 2.7.4.16), encoded by 47715_._169_._peg_._1765.
- H2O + Thiamin -> H+ + Toxopyrimidine + 4-Methyl-5--2-hydroxyethyl-thiazole in the cytosol. Thiamin hydrolase (EC 3.5.99.2), encoded by 47715_._169_._peg_._39 or 47715_._169_._peg_._153.
- ATP + Toxopyrimidine <-> ADP + H+ + 4-Amino-5-phosphomethyl-2-methylpyrimidine in the cytosol. ATP:4-amino-5-hydroxymethyl-2-methylpyrimidine 5-phosphotransferase (EC 2.7.1.49), encoded by 47715_._169_._peg_._2854 or 47715_._169_._peg_._35.
- ATP + H+ + 4-Amino-5-phosphomethyl-2-methylpyrimidine <-> ADP + 4-Amino-2-methyl-5-diphosphomethylpyrimidine in the cytosol. ATP:4-amino-2-methyl-5-phosphomethylpyrimidine phosphotransferase (EC 2.7.4.7), encoded by 47715_._169_._peg_._2854 or 47715_._169_._peg_._35.
- 4-Methyl-5--2-phosphoethyl-thiazole + 4-Amino-2-methyl-5-diphosphomethylpyrimidine <-> PPi + Thiamine phosphate in the cytosol. 2-methyl-4-amino-5-hydroxymethylpyrimidine-diphosphate:4-methyl-5-(2-phosphoethyl)-thiazole 2-methyl-4-aminopyridine-5-methenyltransferase (EC 2.5.1.3), encoded by 47715_._169_._peg_._36.
- ATP + 4-Methyl-5--2-hydroxyethyl-thiazole <-> ADP + H+ + 4-Methyl-5--2-phosphoethyl-thiazole in the cytosol. ATP:4-methyl-5-(2-hydroxyethyl)-thiazole 2-phosphotransferase (EC 2.7.1.50), encoded by 47715_._169_._peg_._37.